KBase model GCF_000023925.1: Nicotinate and nicotinamide metabolism
Organism: Kytococcus sedentarius DSM 20547
12 reactions and 10 genes.
The model file names no subsystems; reactions are grouped by the subsystem or pathway that their identifiers have in BiGG, VMH, KEGG or MetaCyc, so a group may be only a fragment of its pathway.

1. Nicotinamide ribonucleotide phosphohydrolase, EC 3.1.3.5
   H2O + Nicotinamide ribonucleotide → Phosphate + N-Ribosylnicotinamide  (cytosol)
   Genes: KSED_RS03425
   KEGG R02323

2. N-Ribosylnicotinamide:orthophosphate ribosyltransferase, EC 2.4.2.1
   Phosphate + N-Ribosylnicotinamide ⇌ H+ + Nicotinamide + Ribose 1-phosphate  (cytosol)
   Genes: KSED_RS05355 and KSED_RS03955
   KEGG R02294

3. Nicotinamide amidohydrolase, EC 3.5.1.19, 3.5.1.4
   H2O + Nicotinamide → NH3 + Niacin  (cytosol)
   Genes: KSED_RS05210
   KEGG R01268

4. Nicotinate D-ribonucleoside:orthophosphate ribosyltransferase, EC 2.4.2.1
   Phosphate + Nicotinate D-ribonucleoside ⇌ H+ + Niacin + Ribose 1-phosphate  (cytosol)
   Genes: KSED_RS05355 and KSED_RS03955
   KEGG R02295

5. Nicotinate D-ribonucleotide:diphosphate phosphoribosyltransferase, EC 2.4.2.11
   PPi + Nicotinate ribonucleotide ⇌ PRPP + Niacin  (cytosol)
   Genes: KSED_RS05215
   KEGG R01724

6. Nicotinate-nucleotide:pyrophosphate phosphoribosyltransferase (carboxylating), EC 2.4.2.19
   H+ + PRPP + Quinolinate → CO2 + PPi + Nicotinate ribonucleotide  (cytosol)
   Genes: KSED_RS11325
   KEGG R03348

7. Nicotinate D-ribonucleotide phosphohydrolase, EC 3.1.3.5
   H2O + Nicotinate ribonucleotide → Phosphate + Nicotinate D-ribonucleoside  (cytosol)
   Genes: KSED_RS03425
   KEGG R03346

8. ATP:nicotinamide-nucleotide adenylyltransferase, EC 2.7.7.1, 2.7.7.18
   ATP + Nicotinate ribonucleotide → PPi + Deamido-NAD  (cytosol)
   KEGG R03005

9. deamido-NAD+:ammonia ligase (AMP-forming), EC 6.3.1.5, 6.3.5.1
   ATP + NH3 + Deamido-NAD → NAD + PPi + AMP + 2 H+  (cytosol)
   Genes: KSED_RS01495
   KEGG R00189

10. ATP:NAD+ 2'-phosphotransferase, EC 2.7.1.23
   ATP + NAD ⇌ NADP + ADP + H+  (cytosol)
   Genes: KSED_RS06040
   KEGG R00104

11. L-aspartate:oxygen oxidoreductase, EC 1.4.3.16
   O2 + L-Aspartate → H2O2 + H+ + Iminoaspartate  (cytosol)
   Genes: KSED_RS11330
   KEGG R00481

12. glycerone phosphate:iminosuccinate alkyltransferase (cyclizing), EC 2.5.1.72
   Glycerone-phosphate + Iminoaspartate → 2 H2O + Phosphate + Quinolinate  (cytosol)
   Genes: KSED_RS11335
   KEGG R04292